One subsystem of iJN1463 (areias03/tmCOM), a genome-scale metabolic model of an organism or community that the file does not name: 3 reactions.
The model file names no subsystems; reactions are grouped by the subsystem or pathway that their identifiers have in BiGG, VMH, KEGG or MetaCyc, so a group may be only a fragment of its pathway.

1. Carboxyspermidine dehydrogenase, EC 1.5.1.43
   L-Aspartate 4-semialdehyde + H+ + Nicotinamide adenine dinucleotide phosphate - reduced + Putrescine -> Carboxyspermidine + H2O + Nicotinamide adenine dinucleotide phosphate  (cytosol)

2. Carboxynorspermidine decarboxylase, EC 4.1.1, 4.1.1.96
   Carboxyspermidine + H+ -> CO2 + Spermidine  (cytosol)

3. PUTA3, EC 1.2.1.88, 1.5.1.12
   L-Glutamate 5-semialdehyde + H2O + Nicotinamide adenine dinucleotide -> L-Glutamate + 2 H+ + Nicotinamide adenine dinucleotide - reduced  (cytosol)

Subsystem: Amino Acid Metabolism